One subsystem of SRR9275126.asm1 (Gibbons-Lab/2021_microbiome_course_data), a genome-scale metabolic model of an organism or community that the file does not name: 6 reactions and 3 genes.
The model file names no subsystems; reactions are grouped by the subsystem or pathway that their identifiers have in BiGG, VMH, KEGG or MetaCyc, so a group may be only a fragment of its pathway.

1. Benzoate CoA ligase, EC 6.2.1.25
   ATP + Benzoate + Coenzyme A + 4 H+ => AMP + Benzoyl-CoA + Diphosphate  (cytosol)
   Genes: k141_54_42

2. Succinyl:benzoate CoA transferase
   Benzoate + 4 H+ + Succinyl-CoA <=> Benzoyl-CoA + Succinate  (cytosol)
   Genes: k141_19_57

3. Succinyl:4-hydroxybenzoate CoA transferase
   4-Hydroxybenzoate + Succinyl-CoA <=> 4 hydroxybenoyl CoA + Succinate  (cytosol)
   Genes: k141_19_57

4. 2-[hydroxy(phenyl)methyl]-succinyl-CoA dehydrogenase
   (Hydroxymethylphenyl)succinyl-CoA + Nicotinamide adenine dinucleotide <=> H+ + Nicotinamide adenine dinucleotide - reduced + O-Succinylbenzoyl-CoA  (cytosol)
   Genes: k141_111_476

5. 4-hydroxybenzaldehyde dehydrogenase, EC 1.2.1.28, 1.2.1.64
   4-Hydroxybenzaldehyde + H2O + Nicotinamide adenine dinucleotide <=> 4-Hydroxybenzoate + 2 H+ + Nicotinamide adenine dinucleotide - reduced  (cytosol)

6. 4-hydroxybenzoate--coenzyme A ligase, EC 6.2.1.27
   4-Hydroxybenzoate + ATP + Coenzyme A => 4 hydroxybenoyl CoA + AMP + Diphosphate  (cytosol)
   Genes: k141_54_42

Subsystem: Aromatic Compound degradation